One subsystem of Path2Models BMID000000141835, a genome-scale metabolic model of Gallibacterium anatis (strain UMN179): 26 reactions and 25 genes.
The model assigns no subsystems; reactions are grouped by the KEGG pathway of their KEGG reaction, so a group may be only a fragment of its pathway. Arrows are two-way because the pipeline did not curate directions.

- H(+) + NADH(2-) + folate ⇌ dihydrofolate(2-) + NAD(+) in the intracellular. dihydrofolate:NAD+ oxidoreductase (EC 1.5.1.3), encoded by UMN179_01397.
- H(+) + NADH(2-) + dihydrofolate(2-) ⇌ (6S)-5,6,7,8-tetrahydrofolate + NAD(+) in the intracellular. 5,6,7,8-tetrahydrofolate:NAD+ oxidoreductase (EC 1.5.1.3), encoded by UMN179_01397 or UMN179_02469.
- 2 H(+) + 2 NADH(2-) + folate ⇌ (6S)-5,6,7,8-tetrahydrofolate + 2 NAD(+) in the intracellular. 5,6,7,8-tetrahydrofolate:NAD+ oxidoreductase (EC 1.5.1.3), encoded by UMN179_01397.
- H(+) + dihydrofolate(2-) + NADPH ⇌ NADP(+) + (6S)-5,6,7,8-tetrahydrofolate in the intracellular. 5,6,7,8-tetrahydrofolate:NADP+ oxidoreductase (EC 1.5.1.3), encoded by UMN179_01397 or UMN179_02469 or MetaCyc_GHKG_1447_MONOMER.
- H(+) + NADPH + folate ⇌ dihydrofolate(2-) + NADP(+) in the intracellular. dihydrofolate:NADP+ oxidoreductase (EC 1.5.1.3), encoded by UMN179_01397.
- H(+) + dihydrofolate(2-) + ADP + phosphate ⇌ ATP + L-glutamate + 7,8-dihydropteroate in the intracellular. 7,8-dihydropteroate:L-glutamate ligase (ADP-forming) (EC 6.3.2.12, 6.3.2.17), encoded by UMN179_00174 or MetaCyc_GHKG_175_MONOMER.
- 2-Amino-4-hydroxy-6-hydroxymethyl-7,8-dihydropteridine diphosphate + 4-aminobenzoate ⇌ diphosphate(3-) + 7,8-dihydropteroate in the intracellular. 2-amino-4-hydroxy-6-hydroxymethyl-7,8-dihydropteridine-diphosphate:4-aminobenzoate 2-amino-4-hydroxydihydropteridine-6-methenyltransferase (EC 2.5.1.15), encoded by UMN179_00309 or MetaCyc_GHKG_313_MONOMER.
- H2O + 7,8-dihydropteroate ⇌ 4-aminobenzoate + 2-amino-6-(hydroxymethyl)-7,8-dihydropteridin-4-ol in the intracellular. 2-amino-4-hydroxy-6-hydroxymethyl-7,8-dihydropteridine:4-aminobenzoate 2-amino-4-hydroxydihydropteridine-6-methenyltransferase (EC 2.5.1.15), encoded by UMN179_00309.
- H(+) + 2-Amino-4-hydroxy-6-hydroxymethyl-7,8-dihydropteridine diphosphate + AMP ⇌ ATP + 2-amino-6-(hydroxymethyl)-7,8-dihydropteridin-4-ol in the intracellular. ATP:2-amino-4-hydroxy-6-hydroxymethyl-7,8-dihydropteridine 6'-pyrophosphotransferase (EC 2.7.6.3), encoded by UMN179_00668.
- 7,8-dihydroneopterin ⇌ glycolaldehyde + 2-amino-6-(hydroxymethyl)-7,8-dihydropteridin-4-ol in the intracellular. 2-amino-4-hydroxy-6-(D-erythro-1,2,3-trihydroxypropyl)-7,8-dihydropteridine glycolaldehyde-lyase (EC 4.1.2.25), encoded by UMN179_02312.
- H(+) + pyruvate + 4-aminobenzoate ⇌ 4-amino-4-deoxychorismate(1-) in the intracellular. 4-amino-4-deoxychorismate pyruvate-lyase (EC 4.1.3.38), encoded by UMN179_00556.
- chorismate(2-) + L-glutamine zwitterion ⇌ 4-amino-4-deoxychorismate(1-) + L-glutamate in the intracellular. chorismate:L-glutamine aminotransferase (EC 2.6.1.85), encoded by UMN179_00554 or UMN179_00555 or MetaCyc_GHKG_568_MONOMER or MetaCyc_GHKG_636_MONOMER.
- Tetrahydrofolyl-[Glu](n) + ATP + L-glutamate ⇌ Tetrahydrofolyl-[Glu](n) + ADP + phosphate in the intracellular. Tetrahydrofolyl-[Glu](n):L-glutamate gamma-ligase (ADP-forming) (EC 6.3.2.17), encoded by UMN179_00174.
- ATP + (6S)-5,6,7,8-tetrahydrofolate + L-glutamate ⇌ a tetrahydrofolate-glutamate + ADP + phosphate in the intracellular. Tetrahydrofolate:L-glutamate gamma-ligase (ADP-forming) (EC 6.3.2.17), encoded by UMN179_00174.
- H2O + GTP ⇌ diphosphate(3-) + cyclic pyranopterin monophosphate hydrate in the intracellular. GTP 8,9-lyase (cyclic pyranopterin monophosphate-forming) (EC 4.1.99.18), encoded by UMN179_02471 or UMN179_02472.
- cyclic pyranopterin monophosphate hydrate + 2 a sulfur acceptor ⇌ Molybdopterin in the intracellular. R09395, encoded by UMN179_02473 or UMN179_02474.
- 2 H(+) + 2 NADPH + folate ⇌ 2 NADP(+) + (6S)-5,6,7,8-tetrahydrofolate in the intracellular. 5,6,7,8-tetrahydrofolate:NADP+ oxidoreductase (EC 1.5.1.3), encoded by UMN179_01397.
- 3 H(+) + 7-cyano-7-deazaguanine + 2 NADPH ⇌ 7-ammoniomethyl-7-deazaguanine + 2 NADP(+) in the intracellular. 7-aminomethyl-7-carbaguanine:NADP+ oxidoreductase (EC 1.7.1.13), encoded by UMN179_00067 or MetaCyc_GHKG_66_MONOMER.
- H(+) + H2O + GTP ⇌ Formamidopyrimidine nucleoside triphosphate in the intracellular. GTP 8,9-hydrolase (EC 3.5.4.16), encoded by UMN179_02194.
- H2O + Formamidopyrimidine nucleoside triphosphate ⇌ 2 H(+) + formate + triaminopyrimidine triphosphate in the intracellular. formamidopyrimidine nucleoside triphosphate amidohydrolase (EC 3.5.4.16), encoded by UMN179_02194.
- H(+) + triaminopyrimidine triphosphate ⇌ 2,5-Diamino-6-(5'-triphosphoryl-3',4'-trihydroxy-2'-oxopentyl)- amino-4-oxopyrimidine in the intracellular. 2,5-Diaminopyrimidine nucleoside triphosphate mutase (EC 3.5.4.16), encoded by UMN179_02194.
- H(+) + H2O + 7,8-dihydroneopterin 3'-triphosphate(4-) ⇌ 2,5-Diamino-6-(5'-triphosphoryl-3',4'-trihydroxy-2'-oxopentyl)- amino-4-oxopyrimidine in the intracellular. 2-Amino-4-hydroxy-6-(erythro-1,2,3-trihydroxypropyl) dihydropteridine triphosphate hydrolase (EC 3.5.4.16), encoded by UMN179_02194.
- H(+) + H2O + 7-cyano-7-deazaguanine + ADP + phosphate ⇌ NH4(+) + ATP + 7-carboxy-7-deazaguanine in the intracellular. 7-carboxy-7-carbaguanine:ammonia ligase (ADP-forming) (EC 6.3.4.20), encoded by UMN179_00540.
- 3 H2O + 7,8-dihydroneopterin 3'-triphosphate(4-) ⇌ 2 H(+) + 3 phosphate + 7,8-dihydroneopterin in the intracellular. 2-Amino-4-hydroxy-6-(erythro-1,2,3-trihydroxypropyl) dihydropteridine triphosphate phosphohydrolase (alkaline optimum) (EC 3.1.3.1), encoded by UMN179_00454.
- H(+) + triphosphate(4-) + 6-pyruvoyl-5,6,7,8-tetrahydropterin ⇌ H(+) + 7,8-dihydroneopterin 3'-triphosphate(4-) in the intracellular. 2-amino-4-hydroxy-6-(erythro-1,2,3-trihydroxypropyl) dihydropteridine triphosphate lyase (EC 4.2.3.12), encoded by UMN179_00541 or MetaCyc_GHKG_554_MONOMER.
- H(+) + H2O + 7,8-dihydroneopterin 3'-triphosphate(4-) ⇌ 2 H(+) + 6-carboxy-5,6,7,8-tetrahydropterin + triphosphate(4-) + acetaldehyde in the intracellular. 7,8-dihydroneopterin 3'-triphosphate acetaldehyde-lyase (6-carboxy-5,6,7,8-tetrahydropterin and triphosphate-forming) (EC 4.1.2.50), encoded by UMN179_00541.

Genes: UMN179_01397, UMN179_02469, MetaCyc_GHKG_1447_MONOMER, UMN179_00554, UMN179_00555, MetaCyc_GHKG_568_MONOMER, MetaCyc_GHKG_636_MONOMER, UMN179_00556, UMN179_00174, MetaCyc_GHKG_175_MONOMER, UMN179_00309, MetaCyc_GHKG_313_MONOMER, UMN179_00668, UMN179_02312, UMN179_02194, UMN179_00454, UMN179_00541, MetaCyc_GHKG_554_MONOMER, UMN179_02471, UMN179_02472, UMN179_02473, UMN179_02474, UMN179_00540, UMN179_00067, MetaCyc_GHKG_66_MONOMER

Subsystem: Folate biosynthesis